Trehalose Biosynthesis I (SMP0520216)

Organism: [Clostridium] symbiosum ATCC 14940
Category: Metabolite Pathway / Metabolic
Propagated by homology from SMP0002100

Summary:
Trehalose is a disaccharide made of two glucose molecules that can be used as a store of energy, as well as water retention and protection from freezing at low temperatures. In this pathway, glucose-6-phosphate from the galactose metabolism pathway combines with uridine diphosphate glucose to form alpha,alpha-trehalose 6-phosphate, as well as uridine 5’-diphosphate and a hydrogen ion as byroducts in a reaction catalyzed by alpha,alpha-trehalose-phosphate synthase [UDP-forming]. Following this, alpha,alpha-trehalose 6-phosphate is converted to alpha,alpha-trehalose following the hydrolytic cleavage of its phosphate group by trehalose-phosphate phosphatase. Alpha,alpha-trehalose can then function as energy stores until it is broken down as a part of the trehalose degradation pathway when needed.